Exchange and demand reactions in Corynebacterium stationis
Subsystem of KBase model GCF_001941345.1, a genome-scale metabolic model of Corynebacterium stationis. It holds 91 reactions.

Boundary reactions, extracellular space, leaves the system: Gly-Gln; L-Serine; Amylotriose; BET; Gly-Cys; D-Alanine; GABA; Cytosine; D-Mannitol; L-methionine R-oxide; Gly-Met; Maltohexaose; gly-asp-L; N-Acetyl-D-glucosamine; L-Alanine; Gly-Phe; Thyminose; Thiamin; D-Methionine; Sorbitol; Hg2+; Sucrose; Maltose; Nitrite; Ala-His; Uracil; Ursin; Cys-Gly; H2S2O3; L-Glutamine; L-Valine; Ala-Gln; Cd2+; BIOT; L-alanylglycine; Ala-Leu; L-Methionine S-oxide; L-Glutamate; GLUM; Pb; L-Methionine; Allantoin; Arsenate; CO2; Gly-Tyr; ala-L-asp-L; Gly-Leu; Glycolate; ala-L-glu-L; gly-glu-L; met-L-ala-L; L-Leucine; 4-Hydroxy-benzylalcohol; D-Ribose; Arsenite; gly-pro-L; TRHL; L-Proline; Glycine; Salicin; L-Isoleucine; Dulcose; D-Mannose; L-Lactate; HYXN; D-Serine; Choline; Formate; ala-L-Thr-L; gly-asn-L; D-Fructose.
Boundary reactions, extracellular space, both ways: Ca2+; O2; H+; Sulfate; Cl-; Mn2+; fe3; K+; Co2+; Phosphate; Cu2+; Zn2+; Mg; D-Glucose; NH3; Na+; H2O.
Boundary reactions, cytosol, leaves the system: Biomass; glycogen(n-1); S-Adenosyl-4-methylthio-2-oxobutanoate.